One subsystem of filtered-Reactions.tbl (DriesClose/Validation-PaRMMoSaHN), a genome-scale metabolic model of an organism or community that the file does not name: 42 reactions and 3 genes.

- H2O + NADP + 2,5-Dioxopentanoate ⇌ 2 H+ + 2-Oxoglutarate + NADPH in the cytosol. 2,5-dioxopentanoate:NADP+ 5-oxidoreductase (EC 1.2.1.3, 1.1.1.70), encoded by BCPNCO_19415.
- H2O + NAD + Acetaldehyde → 2 H+ + NADH + Acetate in the cytosol. Acetaldehyde:NAD+ oxidoreductase (EC 1.2.1.3, 1.1.1.70), encoded by BCPNCO_19415.
- 2 H+ + NADH + beta-Alanine ⇌ H2O + NAD + 3-Aminopropanal in the cytosol. 3-aminopropanal:NAD+ oxidoreductase (EC 1.2.1.3, 1.1.1.70), encoded by BCPNCO_19415.
- H2O + NAD + D-Glyceraldehyde → 2 H+ + NADH + Glycerate in the cytosol. D-Glyceraldehyde:NAD+ oxidoreductase (EC 1.2.1.3, 1.1.1.70), encoded by BCPNCO_19415.
- H2O + NADP + 4-Aminobutanal → 2 H+ + NADPH + GABA in the cytosol. 4-Aminobutyraldehyde:NAD+ oxidoreductase (EC 1.2.1.3, 1.1.1.70), encoded by BCPNCO_19415.
- H2O + O2 + Tryptamine → H2O2 + NH3 + Indoleacetaldehyde in the cytosol. Tryptamine:oxygen oxidoreductase(deaminating)(flavin-containing) (EC 1.4.3.4, 1.4.3.9), encoded by BCPNCO_11130 or BCPNCO_11895.
- H2O + NAD + Indoleacetaldehyde ⇌ 2 H+ + NADH + Indoleacetate in the cytosol. Indole-3-acetaldehyde:NAD+ oxidoreductase (EC 1.2.1.3, 1.1.1.70), encoded by BCPNCO_19415.
- H2O + O2 + Tyramine → H2O2 + NH3 + 4-Hydroxyphenylacetaldehyde in the cytosol. Tyramine:oxygen oxidoreductase(deaminating)(flavin-containing) (EC 1.4.3.4, 1.4.3.9), encoded by BCPNCO_11130 or BCPNCO_11895.
- H2O + O2 + Aminoacetone → H2O2 + NH3 + 2-Oxopropanal in the cytosol. Aminoacetone:oxygen oxidoreductase(deaminating)(flavin-containing) (EC 1.4.3.4, 1.4.3.9), encoded by BCPNCO_11130 or BCPNCO_11895.
- H2O + NAD + 2-Oxopropanal → 2 H+ + Pyruvate + NADH in the cytosol. ALDEHYDE DEHYDROGENASE (EC 1.2.1.3, 1.1.1.70), encoded by BCPNCO_19415.
- H2O + O2 + Arterenol → H2O2 + NH3 + 3,4-Dihydroxymandelaldehyde in the cytosol. 4-[(1R)-2-Amino-1-hydroxyethyl]-1,2-benzenediol:oxygen oxidoreductase(deaminating)(flavin-containing) (EC 1.4.3.4, 1.4.3.9), encoded by BCPNCO_11130 or BCPNCO_11895.
- H2O + NAD + 3,4-Dihydroxymandelaldehyde ⇌ 2 H+ + NADH + Dihydroxymandelic acid in the cytosol. 3,4-Dihydroxymandelaldehyde:NAD+ oxidoreductase (EC 1.2.1.3, 1.1.1.70), encoded by BCPNCO_19415.
- H2O + NAD + 4-Aminobutanal → 2 H+ + NADH + GABA in the cytosol. 4-aminobutanal:NAD+ 1-oxidoreductase (EC 1.2.1.3, 1.1.1.70), encoded by BCPNCO_19415.
- H2O + O2 + Phenethylamine → H2O2 + NH3 + alpha-Tolualdehyde in the cytosol. Phenethylamine:oxygen oxidoreductase (deaminating) (EC 1.4.3.4, 1.4.3.9), encoded by BCPNCO_11130 or BCPNCO_11895.
- H2O + O2 + Serotonin → H2O2 + NH3 + 5-Hydroxyindoleacetaldehyde in the cytosol. 5-Hydroxytryptamine:oxygen oxidoreductase(deaminating)(flavin-containing) (EC 1.4.3.4, 1.4.3.9), encoded by BCPNCO_11130 or BCPNCO_11895.
- H2O + NAD + 5-Hydroxyindoleacetaldehyde ⇌ 2 H+ + NADH + 5-Hydroxyindoleacetate in the cytosol. 5-Hydroxyindoleacetaldehyde:NAD+ oxidoreductase (EC 1.2.1.3, 1.1.1.70), encoded by BCPNCO_19415.
- H2O + O2 + L-Adrenaline → H2O2 + 3,4-Dihydroxymandelaldehyde + Methanamine in the cytosol. 4-[(1R)-1-Hydroxy-2-(methylamino)ethyl]-1,2-benzenediol:oxygen oxidoreductase(deaminating)(flavin-containing) (EC 1.4.3.4, 1.4.3.9), encoded by BCPNCO_11130 or BCPNCO_11895.
- H2O + NAD + 2-Propyn-1-al ⇌ 2 H+ + NADH + Propynoate in the cytosol. 2-Propyn-1-al:NAD+ oxidoreductase (EC 1.2.1.3, 1.1.1.70), encoded by BCPNCO_19415.
- 2 H2O + NAD + Glucurone → 3 H+ + NADH + D-Glucarate in the cytosol. D-Glucuronolactone:NAD+ oxidoreductase (EC 1.2.1.3, 1.1.1.70), encoded by BCPNCO_19415.
- H2O + NAD + 4-Trimethylammoniobutanal ⇌ 2 H+ + NADH + gamma-butyrobetaine in the cytosol. 4-Trimethylammoniobutanal:NAD+ 1-oxidoreductase (EC 1.2.1.3, 1.1.1.70), encoded by BCPNCO_19415.
- H2O + NAD + 3-Oxo-2-methylpropanoate ⇌ 2 H+ + NADH + Methylmalonate in the cytosol. (S)-Methylmalonate semialdehyde:NAD+ oxidoreductase (EC 1.2.1.3, 1.1.1.70), encoded by BCPNCO_19415.
- H2O + O2 + N-Acetylputrescine → H2O2 + NH3 + N4-Acetylaminobutanal in the cytosol. N-Acetylputrescine:oxygen oxidoreductase(deaminating)(flavin-containing) (EC 1.4.3.4, 1.4.3.9), encoded by BCPNCO_11130 or BCPNCO_11895.
- H2O + NAD + N4-Acetylaminobutanal ⇌ 2 H+ + NADH + 4-Acetamidobutanoate in the cytosol. N4-Acetylaminobutanal:NAD+ oxidoreductase (EC 1.2.1.3, 1.1.1.70), encoded by BCPNCO_19415.
- H2O + NAD + Imidazole acetaldehyde ⇌ 2 H+ + NADH + 4-Imidazoleacetate in the cytosol. Imidazole acetaldehyde:NAD+ oxidoreductase (EC 1.2.1.3, 1.1.1.70), encoded by BCPNCO_19415.
- H2O + O2 + Dopamine → H2O2 + NH3 + Protocatechuatealdehyde in the cytosol. 4-(2-Aminoethyl)-1,2-benzenediol:oxygen oxidoreductase(deaminating)(flavin-containing) (EC 1.4.3.4, 1.4.3.9), encoded by BCPNCO_11130 or BCPNCO_11895.
- H2O + NAD + Protocatechuatealdehyde ⇌ 2 H+ + NADH + Homoprotocatechuate in the cytosol. 3,4-Dihydroxyphenylacetaldehyde:NAD+ oxidoreductase (EC 1.2.1.3, 1.1.1.70), encoded by BCPNCO_19415.
- H2O + NAD + 3alpha,7alpha-Dihydroxy-5beta-cholestan-26-al ⇌ 2 H+ + NADH + 3alpha,7alpha-Dihydroxy-5beta-cholestanate in the cytosol. 3alpha,7alpha-Dihydroxy-5beta-cholestan-26-al:NAD+ oxidoreductase (EC 1.2.1.3, 1.1.1.70), encoded by BCPNCO_19415.
- H2O + O2 + 3-Methylhistamine → H2O2 + NH3 + Methylimidazoleacetaldehyde in the cytosol. N-Methylhistamine:oxygen oxidoreductase (deaminating) (copper-containing) (EC 1.4.3.4, 1.4.3.9), encoded by BCPNCO_11130 or BCPNCO_11895.
- H2O + O2 + 3-Methoxytyramine → H2O2 + NH3 + 3-Methoxy-4-hydroxyphenylacetaldehyde in the cytosol. 3-Methoxytyramine:oxygen oxidoreductase (deaminating) (copper-containing) (EC 1.4.3.4, 1.4.3.9), encoded by BCPNCO_11130 or BCPNCO_11895.
- H2O + O2 + L-Normetanephrine → H2O2 + NH3 + 3-Methoxy-4-hydroxyphenylglycolaldehyde in the cytosol. L-Normetanephrine:oxygen oxidoreductase (deaminating) (copper-containing) (EC 1.4.3.4, 1.4.3.9), encoded by BCPNCO_11130 or BCPNCO_11895.
- H2O + NAD + 3-Methoxy-4-hydroxyphenylglycolaldehyde ⇌ 2 H+ + NADH + Vanillylmandelic acid in the cytosol. 3-Methoxy-4-hydroxyphenylglycolaldehyde:NAD+ oxidoreductase (EC 1.2.1.3, 1.1.1.70), encoded by BCPNCO_19415.
- H2O + O2 + L-Metanephrine → H2O2 + Methanamine + 3-Methoxy-4-hydroxyphenylglycolaldehyde in the cytosol. L-Metanephrine:oxygen oxidoreductase (deaminating) (flavin-containing) (EC 1.4.3.4, 1.4.3.9), encoded by BCPNCO_11130 or BCPNCO_11895.
- O2 + 3-Hydroxykynurenamine → H2O2 + NH3 + Quinoline-4,8-diol in the cytosol. 3-Hydroxykynurenamine:oxygen oxidoreductase(deaminating)(flavin-containing) (EC 1.4.3.4, 1.4.3.9), encoded by BCPNCO_11130 or BCPNCO_11895.
- O2 + 5-Hydroxykynurenamine → H2O2 + NH3 + Quinoline-4,6-diol in the cytosol. 5-Hydroxykynurenamine:oxygen oxidoreductase(deaminating)(flavin-containing) (EC 1.4.3.4, 1.4.3.9), encoded by BCPNCO_11130 or BCPNCO_11895.
- H2O + NAD + 2-Chloroethanal ⇌ 2 H+ + NADH + Chloroacetic acid in the cytosol. Chloroacetaldehyde:NAD+ oxidoreductase (EC 1.2.1.3, 1.1.1.70), encoded by BCPNCO_19415.
- H2O + NAD + Perillaldehyde ⇌ 2 H+ + NADH + Perillic acid in the cytosol. Aldehyde:NAD+ oxidoreductase (EC 1.2.1.3, 1.1.1.70), encoded by BCPNCO_19415.
- H2O + NAD + octanal ⇌ 2 H+ + NADH + octanoate in the cytosol. 1-octanal dehydrogenase (NAD+) (EC 1.2.1.3, 1.1.1.70), encoded by BCPNCO_19415.
- H2O + O2 + Didemethylcitalopram → H2O2 + NH3 + Citalopram aldehyde in the cytosol. didemethylcitalopram:oxygen oxidoreductase(deaminating)(flavin-containing) (EC 1.4.3.4, 1.4.3.9), encoded by BCPNCO_11130 or BCPNCO_11895.
- H2O + O2 + Citalopram → H2O2 + Citalopram aldehyde + (CH3)2NH in the cytosol. Citalopram:oxygen oxidoreductase(deaminating)(flavin-containing) (EC 1.4.3.4, 1.4.3.9), encoded by BCPNCO_11130 or BCPNCO_11895.
- H2O + O2 + Demethylcitalopram → H2O2 + Methanamine + Citalopram aldehyde in the cytosol. Demethylcitalopram:oxygen oxidoreductase(deaminating)(flavin-containing) (EC 1.4.3.4, 1.4.3.9), encoded by BCPNCO_11130 or BCPNCO_11895.
- H2O + NADP + Acetaldehyde → 2 H+ + NADPH + Acetate in the cytosol. aldehyde dehydrogenase, putative / antiquitin, putative (EC 1.2.1.3, 1.1.1.70), encoded by BCPNCO_19415.
- H2O + NAD + 3-Butyn-1-al ⇌ 2 H+ + NADH + 3-Butynoate in the cytosol. 3-Butyn-1-al:NAD+ oxidoreductase (EC 1.2.1.3, 1.1.1.70), encoded by BCPNCO_19415.

Subsystem: dopamine degradation